One subsystem of DF (cumbof/muODE), a genome-scale metabolic model of an organism or community that the file does not name: 11 reactions and 3 genes.

1. L-Aspartate:2-oxoglutarate aminotransferase, EC 2.6.1.1, 2.6.1.57, 2.6.1.27
   2-Oxoglutarate + L-Aspartate <-> L-Glutamate + Oxaloacetate  (cytosol)
   Genes: CP102279_1_104 or CP102279_1_2162 or CP102279_1_232
   KEGG R00355; MetaNetX MNXR96079

2. L-Tryptophan:2-oxoglutarate aminotransferase, EC 2.6.1.1, 2.6.1.57, 2.6.1.27
   2-Oxoglutarate + L-Tryptophan <-> L-Glutamate + Indolepyruvate  (cytosol)
   Genes: CP102279_1_104 or CP102279_1_2162 or CP102279_1_232
   KEGG R00684; MetaNetX MNXR104947

3. L-Phenylalanine:2-oxoglutarate aminotransferase, EC 2.6.1.1, 2.6.1.57, 2.6.1.27
   2-Oxoglutarate + L-Phenylalanine <-> L-Glutamate + Phenylpyruvate  (cytosol)
   Genes: CP102279_1_104 or CP102279_1_2162 or CP102279_1_232
   MetaNetX MNXR102631

4. L-Tyrosine:2-oxoglutarate aminotransferase, EC 2.6.1.1, 2.6.1.57, 2.6.1.27
   2-Oxoglutarate + L-Tyrosine <-> L-Glutamate + p-hydroxyphenylpyruvate  (cytosol)
   Genes: CP102279_1_104 or CP102279_1_2162 or CP102279_1_232
   KEGG R00734; MetaNetX MNXR105000

5. L-Cysteine:2-oxoglutarate aminotransferase, EC 2.6.1.1, 2.6.1.57, 2.6.1.27
   2-Oxoglutarate + L-Cysteine <-> L-Glutamate + Mercaptopyruvate  (cytosol)
   Genes: CP102279_1_104 or CP102279_1_2162 or CP102279_1_232
   KEGG R00895, R00896; MetaNetX MNXR96990

6. L-Cysteate:2-oxoglutarate aminotransferase, EC 2.6.1.1, 2.6.1.57, 2.6.1.27
   2-Oxoglutarate + L-Cysteate <-> L-Glutamate + 3-Sulfopyruvate  (cytosol)
   Genes: CP102279_1_104 or CP102279_1_2162 or CP102279_1_232
   KEGG R02433; MetaNetX MNXR95161

7. 3-Sulfino-L-alanine:2-oxoglutarate aminotransferase, EC 2.6.1.1, 2.6.1.57, 2.6.1.27
   2-Oxoglutarate + 3-Sulfinoalanine <-> L-Glutamate + 3-Sulfinopyruvate  (cytosol)
   Genes: CP102279_1_104 or CP102279_1_2162 or CP102279_1_232
   KEGG R02619; MetaNetX MNXR107620

8. 5-Hydroxy-L-tryptophan:2-oxoglutarate aminotransferase, EC 2.6.1.1, 2.6.1.57, 2.6.1.27
   2-Oxoglutarate + 5-Hydroxy-L-tryptophan <-> L-Glutamate + 5-Hydroxyindolepyruvate  (cytosol)
   Genes: CP102279_1_104 or CP102279_1_2162 or CP102279_1_232
   MetaNetX MNXR107675

9. 2-keto-4-methylthiobutyrate transamination, EC 2.6.1.1, 2.6.1.57, 2.6.1.27
   L-Glutamate + 4-methylthio 2-oxobutyrate <-> 2-Oxoglutarate + L-Methionine  (cytosol)
   Genes: CP102279_1_104 or CP102279_1_2162 or CP102279_1_232
   KEGG R07396; MetaNetX MNXR95923

10. L-erythro-4-Hydroxyglutamate:2-oxoglutarate aminotransferase, EC 2.6.1.1, 2.6.1.57, 2.6.1.27
   2-Oxoglutarate + (2S,4R)-2-amino-4-hydroxypentanedioate <-> L-Glutamate + (2R)-2-hydroxy-4-oxopentanedioate  (cytosol)
   Genes: CP102279_1_104 or CP102279_1_2162 or CP102279_1_232

11. L-arogenate:2-oxoglutarate aminotransferase, EC 2.6.1.1, 2.6.1.57, 2.6.1.27
   Oxaloacetate + Pretyrosine <-> L-Aspartate + Prephenate  (cytosol)
   Genes: CP102279_1_104 or CP102279_1_2162 or CP102279_1_232
   KEGG R01731; MetaNetX MNXR107146

Genes: CP102279_1_104, CP102279_1_2162, CP102279_1_232

Subsystem: L-phenylalanine degradation II (anaerobic)